One subsystem of AGORA2 Campylobacter jejuni subsp jejuni 60004, a genome-scale metabolic model of Campylobacter jejuni subsp jejuni 60004, version 2.01: 131 reactions and 106 genes.

- ATP + Water -> ADP + proton + hydrogenphosphate in the cytosol. Demand for ATP, Cytosolic, no gene assigned. MetaNetX MNXR892.
- -> DNA replication in the cytosol. DNA replication, encoded by (WP_002874307.1 or CJE11_RS05285) and unknown genes and CJE11_RS06080 and unknown gene and (WP_002871770.1 or CJE11_RS08595) and (CJE11_RS06280 or WP_002858822.1) and unknown genes and (WP_002871885.1 or CJE11_RS03425) and CJE11_RS06235 and CJE11_RS00885 and unknown gene and CJE11_RS06275 and unknown gene and (WP_002865738.1 or CJE11_RS08380) and WP_002869692.1 and CJE11_RS01995 and (CJE11_RS06270 or WP_002874207.1) and unknown genes.
- -> Protein biosynthesis in the cytosol. Protein biosynthesis, encoded by CJE11_RS08010 and CJE11_RS05270 and CJE11_RS04115 and CJE11_RS01220 and CJE11_RS05200 and CJE11_RS06975 and CJE11_RS05395 and (CJE11_RS05570 or WP_002851657.1) and CJE11_RS05195 and CJE11_RS05750 and CJE11_RS03500 and CJE11_RS06405 and CJE11_RS01210 and CJE11_RS01955 and CJE11_RS05240 and CJE11_RS04955 and CJE11_RS08435 and CJE11_RS01770 and CJE11_RS04725 and CJE11_RS08425 and CJE11_RS00570 and CJE11_RS05190 and CJE11_RS01810 and unknown gene and CJE11_RS05260 and CJE11_RS05590 and CJE11_RS00565 and CJE11_RS03215 and CJE11_RS01205 and CJE11_RS01750 and CJE11_RS05255 and CJE11_RS04350 and CJE11_RS08705 and CJE11_RS07445 and CJE11_RS05220 and CJE11_RS05180 and CJE11_RS07370 and CJE11_RS05265 and CJE11_RS03595 and unknown gene and CJE11_RS01720 and CJE11_RS05185 and CJE11_RS08015 and CJE11_RS05245 and CJE11_RS05225 and CJE11_RS04025 and CJE11_RS04805 and CJE11_RS04800 and CJE11_RS00650 and CJE11_RS05585 and CJE11_RS06720 and unknown gene and CJE11_RS04830 and CJE11_RS08385 and CJE11_RS05215 and CJE11_RS06970 and CJE11_RS04730 and CJE11_RS08280 and CJE11_RS02680 and CJE11_RS01140 and CJE11_RS01365 and CJE11_RS05210 and CJE11_RS02255 and CJE11_RS08375 and CJE11_RS01230 and CJE11_RS05235 and CJE11_RS05230 and CJE11_RS06540 and CJE11_RS05250 and CJE11_RS08720 and CJE11_RS05205 and CJE11_RS04795 and CJE11_RS01215 and CJE11_RS00780 and CJE11_RS03495 and CJE11_RS05175 and (CJE11_RS06835 or WP_002874149.1).
- -> RNA transcription in the cytosol. RNA transcription, encoded by unknown genes and CJE11_RS04905 and CJE11_RS01765 and unknown gene and CJE11_RS04420 and CJE11_RS03410 and (WP_002852997.1 or CJE11_RS02840) and CJE11_RS04010 and CJE11_RS04785 and CJE11_RS04790 and (WP_002853349.1 or CJE11_RS02685) and CJE11_RS01225.
Boundary reactions, cytosol, leaves the system: 4-Hydroxy-benzyl alcohol; 5-deoxyribose; 5-Methylthio-D-ribose; S-Adenosyl-4-methylthio-2-oxobutanoate; Sodium; Biotin; 5-Deoxyadenosine; L-homocysteine; KDO(2)-lipid IV(A) with laurate; [ThiS protein].
Boundary reactions, cytosol, both ways: 4,5-dihydroxy-2,3-pentanedione; Produced biomass; Sulfur; Thiocarboxy-[ThiS protein].
Boundary reactions, extracellular space, both ways: 2-Demethylmenaquinone 8; 7-Aminoclonazepam; chenodeoxycholate; Acetate; Acetaldehyde; Adenine; 2-Oxoglutarate; L-alanyl-L-aspartate; L-alanyl-L-glutamine; L-alanyl-L-glutamate; L-alanylglycine; L-alanyl-L-histidine; L-alanyl-L-leucine; L-alanyl-L-threonine; 7-Amino Nitrozepam; L-asparagine; arsenite; arsenate; L-aspartate; benzoate; Benzamide; calcium(2+); Cadmium; L-cysteinylglycine; Chloramphenicol; Cholate; Citrate; Chloride; Carbon dioxide; Co2+; Cu2+; L-cysteine; Clonazepam; deoxycholic acid; laurate; glycochenodeoxycholate; Dimethyl sulfide; Dimethyl sulfoxide; Fe2+; Fe3+; Ferrichrome; Fumarate; D-Galactose; glycolaldehyde; glycocholate; D-glucose; L-glutamate; Glycine; Glycyl-L-asparagine; Glycyl-L-aspartate; Glycerol 3-phosphate; Gly-Cys; Glycyl-L-glutamine; Glycyl-L-glutamate; Glycylleucine; Glycyl-L-methionine; Glycylphenylalanine; Glycylproline; Glycyl-L-tyrosine; proton; Water; Hg2+; L-isoleucine; potassium; D-lactate; L-lactate; L-leucine; L-lysine; L-malate; methanol; D-Methionine; L-methionine; L-methionyl-L-alanine; L-methionine-R-sulfoxide; L-Methionine Sulfoxide; magnesium; Mn2+; Menaquinone 8; Sodium; Nicotinate; Nicotinamide; Nitrosochloramphenicol; Ammonium; NMN; Nitrite; Nitrate; Nitrazepam, Benzalin, Neozepam; O2; oxalate(2-); Lead; p-Cresol; Protoheme; hydrogenphosphate; Pimelate; (R)-Pantothenate; Diphosphate; L-proline; Pyruvate; Riboflavin; L-serine; sulfate; Spermidine; Succinate; Taurine; taurocholate; taurochenodeoxycholate; Taurodeoxycholic acid; Thiamin; trimethylamine; Trimethylamine N-oxide; tetradecanoate (n-C14:0); L-valine; Zinc.

Subsystem: Exchange/demand reaction